Cardiolipin Biosynthesis CL(a-13:0/i-20:0/i-15:0/18:2(9Z,11Z)) (SMP0047996, PW048902)

Organism: Homo sapiens
Category: Disease

Summary:
Cardiolipin (CL) is an important component of the inner mitochondrial membrane where it constitutes about 20% of the total lipid composition. It is essential for the optimal function of numerous enzymes that are involved in mitochondrial energy metabolism. (Wikipedia) Cardiolipin biosynthesis occurs mainly in the mitochondria, but there also exists an alternative synthesis route for CDP-diacylglycerol that takes place in the endoplasmic reticulum. This second route may supplement this pathway. All membrane-localized enzymes are coloured dark green in the image. First, dihydroxyacetone phosphate (or glycerone phosphate) from glycolysis is used by the cytosolic enzyme glycerol-3-phosphate dehydrogenase [NAD(+)] to synthesize sn-glycerol 3-phosphate. Second, the mitochondrial outer membrane enzyme glycerol-3-phosphate acyltransferase esterifies an acyl-group to the sn-1 position of sn-glycerol 3-phosphate to form 1-acyl-sn-glycerol 3-phosphate (lysophosphatidic acid or LPA). Third, the enzyme 1-acyl-sn-glycerol-3-phosphate acyltransferase converts LPA into phosphatidic acid (PA or 1,2-diacyl-sn-glycerol 3-phosphate) by esterifying an acyl-group to the sn-2 position of the glycerol backbone. PA is then transferred to the inner mitochondrial membrane to continue cardiolipin synthesis. Fourth, magnesium-dependent phosphatidate cytidylyltransferase catalyzes the conversion of PA into CDP-diacylglycerol. Fifth, CDP-diacylglycerol--glycerol-3-phosphate 3-phosphatidyltransferase synthesizes phosphatidylglycerophosphate (PGP). Sixth, phosphatidylglycerophosphatase and protein-tyrosine phosphatase dephosphorylates PGP to form phosphatidylglycerol (PG). Last, cardiolipin synthase catalyzes the synthesis of cardiolipin by transferring a phosphatidyl group from a second CDP-diacylglycerol to PG. It requires a divalent metal cation cofactor. Newly synthesized cardiolipins undergo remodeling, a process carried out by the enzyme tafazzin. A mutated tafazzin gene disrupts this post-synthetic remodeling and causes Barth syndrome (BTHS), an X-linked human disease (PMID: 16973164). BTHS patients seem to lack acyl specificity and consequently, many potential cardiolipin species can exist (PMID: 16226238).

Reactions and transport:
1. NADH + Dihydroxyacetone phosphate + Hydrogen Ion => NAD + Glycerol 3-phosphate; catalyst: Glycerol-3-phosphate dehydrogenase [NAD(+)], cytoplasmic (GPD1)
2. Anteisotridecanoyl-CoA + Glycerol 3-phosphate => Coenzyme A + LPA(a-13:0/0:0); catalyst: Glycerol-3-phosphate acyltransferase 1, mitochondrial (GPAM)
3. LPA(a-13:0/0:0) + Isoeicosanoyl-CoA => Coenzyme A + PA(a-13:0/i-20:0); catalyst: 1-acyl-sn-glycerol-3-phosphate acyltransferase epsilon (AGPAT5)
4. Cytidine triphosphate + PA(a-13:0/i-20:0) => CDP-DG(a-13:0/i-20:0) + Pyrophosphate; catalyst: Phosphatidate cytidylyltransferase 2 (CDS2); EC 2.7.7.41
5. CDP-DG(a-13:0/i-20:0) + Glycerol 3-phosphate => Cytidine monophosphate + PGP(a-13:0/i-20:0); catalyst: CDP-diacylglycerol--glycerol-3-phosphate 3-phosphatidyltransferase, mitochondrial (PGS1); EC 2.7.8.5
6. Water + PGP(a-13:0/i-20:0) => PG(a-13:0/i-20:0) + Phosphate; catalyst: Phosphatidylglycerophosphatase and protein-tyrosine phosphatase 1 (PTPMT1)
7. CDP-DG(i-15:0/18:2(9Z,11Z)) + PG(a-13:0/i-20:0) => Cytidine monophosphate + CL(a-13:0/i-20:0/i-15:0/18:2(9Z,11Z)); catalyst: Cardiolipin synthase (CRLS1)

Linked pathways:
Glycolysis via Dihydroxyacetone phosphate

Proteins:
Phosphatidate cytidylyltransferase 2 (CDS2, O95674); Cardiolipin synthase (CRLS1, Q9UJA2); CDP-diacylglycerol--glycerol-3-phosphate 3-phosphatidyltransferase, mitochondrial (PGS1, Q32NB8); Glycerol-3-phosphate acyltransferase 1, mitochondrial (GPAM, Q9HCL2); Glycerol-3-phosphate dehydrogenase [NAD(+)], cytoplasmic (GPD1, P21695); Phosphatidylglycerophosphatase and protein-tyrosine phosphatase 1 (PTPMT1, Q8WUK0); 1-acyl-sn-glycerol-3-phosphate acyltransferase epsilon (AGPAT5, Q9NUQ2)

Metabolites:
Anteisotridecanoyl-CoA; CDP-DG(a-13:0/i-20:0); CDP-DG(i-15:0/18:2(9Z,11Z)); CL(a-13:0/i-20:0/i-15:0/18:2(9Z,11Z)); Coenzyme A; Cytidine monophosphate; Cytidine triphosphate; Dihydroxyacetone phosphate; Glycerol 3-phosphate; Hydrogen Ion; Isoeicosanoyl-CoA; LPA(a-13:0/0:0); NAD; NADH; PA(a-13:0/i-20:0); PG(a-13:0/i-20:0); PGP(a-13:0/i-20:0); Phosphate; Pyrophosphate; Water

References:
PMID 16678169, PMID 21173190, PMID 22409430, PMID 18238778, PMID 16460752, PMID 24549054, PMID 7772607, PMID 14702039, PMID 17974005